# Cardiolipin Biosynthesis CL(14:0/20:5(5Z,8Z,11Z,14Z,17Z)/16:1(9Z)/14:0) (SMP0202272)

Organism: Homo sapiens
Category: Metabolic

## Summary
Cardiolipin (CL) is an important component of the inner mitochondrial membrane where it constitutes about 20% of the total lipid composition. It is essential for the optimal function of numerous enzymes that are involved in mitochondrial energy metabolism (Wikipedia). Cardiolipin biosynthesis occurs mainly in the mitochondria, but there also exists an alternative synthesis route for CDP-diacylglycerol that takes place in the endoplasmic reticulum. This second route may supplement this pathway. All membrane-localized enzymes are coloured dark green in the image. First, dihydroxyacetone phosphate (or glycerone phosphate) from glycolysis is used by the cytosolic enzyme glycerol-3-phosphate dehydrogenase [NAD(+)] to synthesize sn-glycerol 3-phosphate. Second, the mitochondrial outer membrane enzyme glycerol-3-phosphate acyltransferase esterifies an acyl-group to the sn-1 position of sn-glycerol 3-phosphate to form 1-acyl-sn-glycerol 3-phosphate (lysophosphatidic acid or LPA). Third, the enzyme 1-acyl-sn-glycerol-3-phosphate acyltransferase converts LPA into phosphatidic acid (PA or 1,2-diacyl-sn-glycerol 3-phosphate) by esterifying an acyl-group to the sn-2 position of the glycerol backbone. PA is then transferred to the inner mitochondrial membrane to continue cardiolipin synthesis. Fourth, magnesium-dependent phosphatidate cytidylyltransferase catalyzes the conversion of PA into CDP-diacylglycerol. Fifth, CDP-diacylglycerol--glycerol-3-phosphate 3-phosphatidyltransferase synthesizes phosphatidylglycerophosphate (PGP). Sixth, phosphatidylglycerophosphatase and protein-tyrosine phosphatase dephosphorylates PGP to form phosphatidylglycerol (PG). Last, cardiolipin synthase catalyzes the synthesis of cardiolipin by transferring a phosphatidyl group from a second CDP-diacylglycerol to PG. It requires a divalent metal cation cofactor.

## Reactions among these elements
1. Dihydroxyacetone phosphate + NADH => Glycerol 3-phosphate + NAD; catalysed by Glycerol-3-phosphate dehydrogenase [NAD(+)], cytoplasmic (GPD1)
2. CDP-DG(14:0/20:5(5Z,8Z,11Z,14Z,17Z)) + Glycerol 3-phosphate => PGP(14:0/20:5(5Z,8Z,11Z,14Z,17Z)) + Cytidine monophosphate; catalysed by CDP-diacylglycerol--glycerol-3-phosphate 3-phosphatidyltransferase, mitochondrial
3. Tetradecanoyl-CoA  + Glycerol 3-phosphate => Coenzyme A + LysoPA(14:0/0:0); catalysed by Glycerol-3-phosphate acyltransferase (GPAM), glycerol-3-phosphate acyltransferase
4. LysoPA(14:0/0:0) + Eicosapentaenoyl-CoA => Coenzyme A + PA(14:0/20:5(5Z,8Z,11Z,14Z,17Z)); catalysed by 1-Acyl-sn-glycerol-3-phosphate acyltransferase epsilon

## Proteins
Glycerol-3-phosphate dehydrogenase [NAD(+)], cytoplasmic (GPD1, P21695); 1-Acyl-sn-glycerol-3-phosphate acyltransferase epsilon (AGPAT5, Q9NUQ2); Phosphatidate cytidylyltransferase 2 (CDS2, O95674); CDP-diacylglycerol--glycerol-3-phosphate 3-phosphatidyltransferase, mitochondrial (PGS1, Q32NB8); Phosphatidylglycerophosphatase and protein-tyrosine phosphatase 1 (PTPMT1, Q8WUK0); Cardiolipin synthase (CRLS1, Q9UJA2); Glycerol-3-phosphate acyltransferase

## Genes in the diagram
GPAM

## Metabolites
CDP-DG(14:0/20:5(5Z,8Z,11Z,14Z,17Z)); CDP-DG(16:1(9Z)/14:0); Coenzyme A; Cytidine monophosphate; Cytidine triphosphate; Dihydroxyacetone phosphate; Eicosapentaenoyl-CoA; Glycerol 3-phosphate; Hydrogen Ion; LysoPA(14:0/0:0); NAD; NADH; PA(14:0/20:5(5Z,8Z,11Z,14Z,17Z)); PG(16:0/16:0); PGP(14:0/20:5(5Z,8Z,11Z,14Z,17Z)); Phosphate; Pyrophosphate; Tetradecanoyl-CoA ; Water

## References
PMID 16678169, PMID 21173190, PMID 22409430, PMID 16460752, PMID 24549054, PMID 7772607, PMID 14702039, PMID 17974005